SRR9274718.asm1 (Gibbons-Lab/2021_microbiome_course_data): Transport (part 1 of 2)
Organism: an organism or community that the file does not name
174 reactions and 117 genes.
The model file names no subsystems; reactions are grouped by the subsystem or pathway that their identifiers have in BiGG, VMH, KEGG or MetaCyc, so a group may be only a fragment of its pathway.

1. 2  hydroxymethyl phenol transport inout via proton symport (2HXMPt6)
   2 Hydroxymethyl phenol [extracellular space] + H+ [extracellular space] <=> 2 Hydroxymethyl phenol [cytosol] + H+ [cytosol]

2. 2 Phosphoglycolate transport inout via proton symport (2PGLYCt6)
   2-Phosphoglycolate [extracellular space] + H+ [extracellular space] <=> 2-Phosphoglycolate [cytosol] + H+ [cytosol]

3. 3 methylbutanoic acid transport H symport (3MBAt6)
   3 methylbutanoic acid [cytosol] + H+ [cytosol] <=> 3 methylbutanoic acid [extracellular space] + H+ [extracellular space]

4. MNXR68734 (4HBAt)
   4-Hydroxy-benzyl alcohol [extracellular space] <=> 4-Hydroxy-benzyl alcohol [cytosol]

5. Trans-4-Hydroxy-L-proline transport (transport mechanism unknown - evidence from biolog data) (4HPRO_LT_Et)
   Trans 4 Hydroxy L proline [extracellular space] <=> Trans 4 Hydroxy L proline [cytosol]

6. Acetoacetate transport (transport mechanism unknown - evidence from biolog data) (ACAC_Et)
   Acetoacetate [extracellular space] <=> Acetoacetate [cytosol]

7. N-Acetyl-D-glucosamine transport via PEP:Pyr PTS (ACGApts)
   N-Acetyl-D-glucosamine [extracellular space] + Phosphoenolpyruvate [cytosol] => N-Acetyl-D-glucosamine 6-phosphate [cytosol] + Pyruvate [cytosol]
   Genes: k141_6_164 or k141_6_363 or (k141_6_164 and k141_6_363)

8. Galactose transport via PTS (GALpts)
   D-Galactose [extracellular space] + Phosphoenolpyruvate [cytosol] <=> D-Galactose 6-phosphate [cytosol] + Pyruvate [cytosol]
   Genes: k141_6_363

9. L-alanine transport via ABC system (ALAabc)
   L-Alanine [extracellular space] + ATP [cytosol] + H2O [cytosol] => ADP [cytosol] + L-Alanine [cytosol] + H+ [cytosol] + Phosphate [cytosol]
   Genes: k141_39_46 or k141_39_47 or k141_44_41 or k141_6_54 or (k141_6_81 and k141_6_82 and k141_6_83 and k141_6_84 and k141_6_85)

10. Arbutin transport via PEPPyr PTS (ARBTpts)
   Arbutin [extracellular space] + Phosphoenolpyruvate [cytosol] => Arbutin 6-phosphate [cytosol] + Pyruvate [cytosol]
   Genes: k141_6_363 or (k141_6_164 and k141_6_363)

11. L-arabinose transport via ABC system (ARBabc), EC 3.6.3.17
   L-Arabinose [extracellular space] + ATP [cytosol] + H2O [cytosol] => ADP [cytosol] + L-Arabinose [cytosol] + H+ [cytosol] + Phosphate [cytosol]
   Genes: k141_17_8 and k141_35_38 and k141_35_6

12. L-arabinose transport via proton symport (ARBt2r)
   L-Arabinose [extracellular space] + H+ [extracellular space] => L-Arabinose [cytosol] + H+ [cytosol]
   Genes: k141_35_39 or k141_36_16

13. L-ascorbate transport via PEP:Pyr PTS (ASCBpts)
   L-Ascorbate [extracellular space] + Phosphoenolpyruvate [cytosol] => L-ascorbate-6-phosphate [cytosol] + Pyruvate [cytosol]
   Genes: k141_6_363

14. L-aspartate transport via ABC system (ASPabc), EC 3.6.3.21
   L-Aspartate [extracellular space] + ATP [cytosol] + H2O [cytosol] => ADP [cytosol] + L-Aspartate [cytosol] + H+ [cytosol] + Phosphate [cytosol]
   Genes: k141_39_45 or k141_39_46 or k141_39_47 or k141_44_41 or k141_6_54 or (k141_39_46 and k141_39_47)

15. Beta Alanine transport in via proton symport (BALAt2r)
   Beta-Alanine [extracellular space] + H+ [extracellular space] => Beta-Alanine [cytosol] + H+ [cytosol]
   Genes: k141_34_231 or k141_41_79

16. Biotin ABC transporter (BTNt)
   ATP [cytosol] + Biotin [extracellular space] + H2O [cytosol] => ADP [cytosol] + Biotin [cytosol] + H+ [cytosol] + Phosphate [cytosol]
   Genes: k141_29_185 and k141_39_24

17. Calcium efflux  via ABC system (CA2abc1), EC 3.6.3.8
   ATP [cytosol] + Calcium [cytosol] + H2O [cytosol] => ADP [cytosol] + Calcium [extracellular space] + H+ [cytosol] + Phosphate [cytosol]
   Genes: k141_35_15

18. Cadmium transport out via ABC system (CD2abc1), EC 3.6.3.3, 3.6.3.46
   ATP [cytosol] + Cadmium [cytosol] + H2O [cytosol] => ADP [cytosol] + Cadmium [extracellular space] + H+ [cytosol] + Phosphate [cytosol]
   Genes: k141_27_17 or k141_6_500

19. Cellobiose transport via ATP transporter (CELLBabc)
   ATP [cytosol] + Cellobiose [extracellular space] + H2O [cytosol] => ADP [cytosol] + Cellobiose [cytosol] + H+ [cytosol] + Phosphate [cytosol]
   Genes: k141_34_151

20. Choline sulfate transport in via ABC system (CHOLSabc_1)
   ATP [cytosol] + Choline sulfate [extracellular space] + H2O [cytosol] => ADP [cytosol] + Choline sulfate [cytosol] + H+ [cytosol] + Phosphate [cytosol]
   Genes: k141_29_157

21. L-carnitine transport via ABC system (CRNabc)
   ATP [cytosol] + L-Carnitine [extracellular space] + H2O [cytosol] => ADP [cytosol] + L-Carnitine [cytosol] + H+ [cytosol] + Phosphate [cytosol]
   Genes: k141_29_157

22. Cytosine transport in via proton symport (CSNt2)
   Cytosine [extracellular space] + H+ [extracellular space] => Cytosine [cytosol] + H+ [cytosol]
   Genes: k141_29_75

23. L-cysteine transport via ABC system (CYSabc), EC 3.6.3.21
   ATP [cytosol] + L-Cysteine [extracellular space] + H2O [cytosol] => ADP [cytosol] + L-Cysteine [cytosol] + H+ [cytosol] + Phosphate [cytosol]
   Genes: k141_39_46 or k141_39_47 or k141_44_41 or k141_6_54 or (k141_39_46 and k141_6_27 and k141_6_57)

24. Major Facilitator(MFS) TCDB:2.A.1.14.6 (Clt)
   Chloride [extracellular space] <=> Chloride [cytosol]
   Genes: k141_6_488

25. D-alanine transport via proton symport (DALAt2r)
   D-Alanine [extracellular space] + H+ [extracellular space] => D-Alanine [cytosol] + H+ [cytosol]
   Genes: k141_6_441 or k141_6_454

26. Dextrin transport in via proton symport (DEXTRINt2)
   Dextrin [extracellular space] + H+ [extracellular space] => Dextrin [cytosol] + H+ [cytosol]

27. Diacetyl diffusion (DIACTt)
   Diacetyl [cytosol] <=> Diacetyl [extracellular space]

28. Dipeptide transport via ABC system  ala asp (DIPEPabc1)
   Ala L asp L [extracellular space] + ATP [cytosol] + H2O [cytosol] => ADP [cytosol] + Ala L asp L [cytosol] + H+ [cytosol] + Phosphate [cytosol]
   Genes: k141_34_121 and k141_34_151 and k141_34_152

29. Dipeptide transport via ABC system  gly glu (DIPEPabc10)
   ATP [cytosol] + Gly glu L [extracellular space] + H2O [cytosol] => ADP [cytosol] + Gly glu L [cytosol] + H+ [cytosol] + Phosphate [cytosol]
   Genes: k141_34_121 and k141_34_151 and k141_34_152

30. Dipeptide transport via ABC system  met ala (DIPEPabc12)
   ATP [cytosol] + H2O [cytosol] + Met L ala L C8H16N2O3S [extracellular space] => ADP [cytosol] + H+ [cytosol] + Met L ala L C8H16N2O3S [cytosol] + Phosphate [cytosol]
   Genes: k141_34_121 and k141_34_151 and k141_34_152

31. Dipeptide transport via ABC system  gly asp (DIPEPabc13)
   ATP [cytosol] + Gly asp L [extracellular space] + H2O [cytosol] => ADP [cytosol] + Gly asp L [cytosol] + H+ [cytosol] + Phosphate [cytosol]
   Genes: k141_34_121 and k141_34_151 and k141_34_152

32. Dipeptide transport via ABC system  gly pro L (DIPEPabc14)
   ATP [cytosol] + Gly pro L C7H12N2O3 [extracellular space] + H2O [cytosol] => ADP [cytosol] + Gly pro L C7H12N2O3 [cytosol] + H+ [cytosol] + Phosphate [cytosol]
   Genes: k141_34_121 and k141_34_151 and k141_34_152

33. Dipeptide transport via ABC system  cgly (DIPEPabc15)
   ATP [cytosol] + Cys Gly [extracellular space] + H2O [cytosol] => ADP [cytosol] + Cys Gly [cytosol] + H+ [cytosol] + Phosphate [cytosol]
   Genes: k141_34_121 and k141_34_151 and k141_34_152

34. Dipeptide transport via ABC system  ala glu (DIPEPabc3)
   Ala L glu L [extracellular space] + ATP [cytosol] + H2O [cytosol] => ADP [cytosol] + Ala L glu L [cytosol] + H+ [cytosol] + Phosphate [cytosol]
   Genes: k141_34_121 and k141_34_151 and k141_34_152

35. Dipeptide transport via ABC system  gly asn (DIPEPabc8)
   ATP [cytosol] + Gly asn L [extracellular space] + H2O [cytosol] => ADP [cytosol] + Gly asn L [cytosol] + H+ [cytosol] + Phosphate [cytosol]
   Genes: k141_34_121 and k141_34_151 and k141_34_152

36. 5-Deoxy-D-ribose transport by diffusion (DRIBtex_1)
   5'-deoxyribose [cytosol] => 5'-deoxyribose [extracellular space]

37. S-methyl-5-thio-D-ribose 1-phosphate transport via diffusion (DRU1Ptex)
   5-Methylthio-5-deoxy-D-ribulose 1-phosphate [cytosol] => 5-Methylthio-5-deoxy-D-ribulose 1-phosphate [extracellular space]

38. D-serine transport via proton symport (DSERt2)
   H+ [extracellular space] + D-Serine [extracellular space] => H+ [cytosol] + D-Serine [cytosol]
   Genes: k141_6_441 or k141_6_454

39. 1-deoxy-d-xyluose transport (DXYLUDtex)
   1-deoxy-D-xylulose [extracellular space] <=> 1-deoxy-D-xylulose [periplasm]

40. Iron (II) transport via ABC system (FE2abc)
   ATP [cytosol] + Fe2+ [extracellular space] + H2O [cytosol] => ADP [cytosol] + Fe2+ [cytosol] + H+ [cytosol] + Phosphate [cytosol]
   Genes: k141_29_129 or k141_34_172 or k141_39_9

41. Iron (III) transport via ABC system (FE3abc), EC 3.6.3.30
   ATP [cytosol] + Iron (Fe3+) [extracellular space] + H2O [cytosol] => ADP [cytosol] + Iron (Fe3+) [cytosol] + H+ [cytosol] + Phosphate [cytosol]
   Genes: k141_29_129 or k141_41_11 or k141_44_145 or k141_44_59 or k141_6_315 or k141_6_339

42. Ferric iron uptake, plasma membrane (FE3t)
   Iron (Fe3+) [extracellular space] <=> Iron (Fe3+) [cytosol]
   Genes: k141_6_431

43. Iron  III  dicitrate transport via ABC system (FEDCabc)
   ATP [cytosol] + 2 Citrate [extracellular space] + Iron (Fe3+) [extracellular space] + H2O [cytosol] => ADP [cytosol] + 2 Citrate [cytosol] + Iron (Fe3+) [cytosol] + H+ [cytosol] + Phosphate [cytosol]
   Genes: k141_44_145 or k141_44_59

44. D-fructose transport via PEP:Pyr PTS (FRUpts)
   D-Fructose [extracellular space] + Phosphoenolpyruvate [cytosol] => D-Fructose 1-phosphate [cytosol] + Pyruvate [cytosol]
   Genes: k141_6_363

45. D-fructose transport in via proton symport (periplasm) (FRUt3)
   D-Fructose [periplasm] + H+ [periplasm] => D-Fructose [cytosol] + H+ [cytosol]
   Genes: k141_34_33

46. Galactomannan transport via ABC system (GALMAN4abc)
   ATP [cytosol] + Galactomannan(n=4 repeat units mannose, alpha-1,4 man) [extracellular space] + H2O [cytosol] => ADP [cytosol] + Galactomannan(n=4 repeat units mannose, alpha-1,4 man) [cytosol] + H+ [cytosol] + Phosphate [cytosol]
   Genes: k141_34_153 and k141_34_154 and k141_6_44

47. Galactomannan transport via ABC system (GALMAN6abc)
   ATP [cytosol] + Galactomannan(n=6 repeat units mannose, alpha-1,4 man) [extracellular space] + H2O [cytosol] => ADP [cytosol] + Galactomannan(n=6 repeat units mannose, alpha-1,4 man) [cytosol] + H+ [cytosol] + Phosphate [cytosol]
   Genes: k141_34_153 and k141_34_154 and k141_6_44

48. Galactitol transport via PEP:Pyr PTS (GALTpts)
   Galactitol [extracellular space] + Phosphoenolpyruvate [cytosol] => Galactitol 1-phosphate [cytosol] + Pyruvate [cytosol]
   Genes: k141_6_363

49. D-galactose transport via ABC system (GALabc), EC 3.6.3.17
   ATP [cytosol] + D-Galactose [extracellular space] + H2O [cytosol] => ADP [cytosol] + D-Galactose [cytosol] + H+ [cytosol] + Phosphate [cytosol]
   Genes: k141_36_48 and k141_36_49

50. D galactose transport in via proton symport (GALt2)
   D-Galactose [extracellular space] + H+ [extracellular space] => D-Galactose [cytosol] + H+ [cytosol]
   Genes: k141_34_33 or k141_36_16 or k141_3_3

51. D-glucosamine transport via PEP:Pyr PTS (GAMpts)
   D-Glucosamine [extracellular space] + Phosphoenolpyruvate [cytosol] => D-Glucosamine 6-phosphate [cytosol] + Pyruvate [cytosol]
   Genes: k141_6_164 or k141_6_363

52. Glucomannan transport via ABC system (GLCMAN4abc)
   ATP [cytosol] + Glucomannan (n=4 repeat units, glc beta-1,4 man) [extracellular space] + H2O [cytosol] => ADP [cytosol] + Glucomannan (n=4 repeat units, glc beta-1,4 man) [cytosol] + H+ [cytosol] + Phosphate [cytosol]
   Genes: k141_34_153 and k141_34_154 and k141_6_44

53. Glucomannan transport via ABC system (GLCMAN6abc)
   ATP [cytosol] + Glucomannan (n=6 repeat units, glc beta-1,4 man) [extracellular space] + H2O [cytosol] => ADP [cytosol] + Glucomannan (n=6 repeat units, glc beta-1,4 man) [cytosol] + H+ [cytosol] + Phosphate [cytosol]
   Genes: k141_34_153 and k141_34_154 and k141_6_44

54. D gluconate transport via proton symport (GLCNt2ir)
   D Gluconate [extracellular space] + H+ [extracellular space] => D Gluconate [cytosol] + H+ [cytosol]
   Genes: k141_6_331

55. D-gluconate transport via proton symport, reversible (GLCNt2r)
   D-Gluconate [extracellular space] + H+ [extracellular space] => D-Gluconate [cytosol] + H+ [cytosol]
   Genes: k141_6_331

56. D-glucose transport via ABC system (GLCabc), EC 3.6.3.17
   ATP [cytosol] + D-Glucose [extracellular space] + H2O [cytosol] => ADP [cytosol] + D-Glucose [cytosol] + H+ [cytosol] + Phosphate [cytosol]
   Genes: k141_35_38 or (k141_35_24 and k141_35_6) or (k141_36_48 and k141_36_49) or (k141_35_24 and k141_6_101 and k141_6_103 and k141_6_376)

57. D-glucose transport via PEP:Pyr PTS (GLCpts)
   D-Glucose [extracellular space] + Phosphoenolpyruvate [cytosol] => D-Glucose 6-phosphate [cytosol] + Pyruvate [cytosol]
   Genes: k141_6_164 or k141_6_363 or (k141_6_164 and k141_6_363)

58. L-glutamine transport via ABC system (GLNabc), EC 3.6.3.21
   ATP [cytosol] + L-Glutamine [extracellular space] + H2O [cytosol] => ADP [cytosol] + L-Glutamine [cytosol] + H+ [cytosol] + Phosphate [cytosol]
   Genes: k141_39_46 or k141_39_47 or k141_44_41 or k141_6_20 or k141_6_54 or (k141_39_46 and k141_39_47) or (k141_6_20 and k141_6_24) or (k141_6_26 and k141_6_54) or (k141_39_43 and k141_39_44 and k141_39_45 and k141_6_26) or (k141_39_46 and k141_6_24 and k141_6_26 and k141_6_27)

59. Glucan transport via ATP transporter (GLUCAN2abc)
   ATP [cytosol] + Beta-1,3/1,4-glucan (Barley, n=6, Glc beta1->3,4 Glc) [extracellular space] + H2O [cytosol] => ADP [cytosol] + Beta-1,3/1,4-glucan (Barley, n=6, Glc beta1->3,4 Glc) [cytosol] + H+ [cytosol] + Phosphate [cytosol]

60. Glucan transport via ATP transporter (GLUCANabc)
   ATP [cytosol] + Beta-1,3/1,4-glucan (Barley, n=4, Glc beta1->3,4 Glc) [extracellular space] + H2O [cytosol] => ADP [cytosol] + Beta-1,3/1,4-glucan (Barley, n=4, Glc beta1->3,4 Glc) [cytosol] + H+ [cytosol] + Phosphate [cytosol]

61. L-glutamate transport via ABC system (GLUabc), EC 3.6.3.21
   ATP [cytosol] + L-Glutamate [extracellular space] + H2O [cytosol] => ADP [cytosol] + L-Glutamate [cytosol] + H+ [cytosol] + Phosphate [cytosol]
   Genes: k141_39_45 or k141_39_46 or k141_39_47 or k141_44_41 or k141_6_54 or (k141_39_46 and k141_39_47)

62. Glycine betaine transport via ABC system (GLYBabc)
   ATP [cytosol] + Glycine betaine [extracellular space] + H2O [cytosol] => ADP [cytosol] + Glycine betaine [cytosol] + H+ [cytosol] + Phosphate [cytosol]
   Genes: k141_29_129 or k141_29_157 or k141_34_172 or k141_34_218 or (k141_29_129 and k141_41_11) or (k141_34_218 and k141_34_219)

63. Sn-Glycerol 3-phosphate transport via ABC system (GLYC3Pabc), EC 3.6.3.20
   ATP [cytosol] + Glycerol 3-phosphate [extracellular space] + H2O [cytosol] => ADP [cytosol] + Glycerol 3-phosphate [cytosol] + H+ [cytosol] + Phosphate [cytosol]
   Genes: (k141_36_56 and k141_6_375) or (k141_35_24 and k141_6_113 and k141_6_375)

64. Glycine transport via ABC system (GLYabcpp)
   ATP [cytosol] + Glycine [periplasm] + H2O [cytosol] => ADP [cytosol] + Glycine [cytosol] + H+ [cytosol] + Phosphate [cytosol]
   Genes: (k141_39_43 and k141_39_45 and k141_6_26) or (k141_6_482 and k141_6_483 and k141_6_484 and k141_6_485 and k141_6_85)

65. Glutathione transport (GTHRDt2_1)
   ATP [cytosol] + Reduced glutathione [extracellular space] + H2O [cytosol] => ADP [cytosol] + Reduced glutathione [cytosol] + H+ [cytosol] + Phosphate [cytosol]
   Genes: k141_34_121 or (k141_34_121 and k141_34_152) or (k141_34_121 and k141_34_153) or (k141_39_46 and k141_6_27) or (k141_34_121 and k141_34_152 and k141_34_153)

66. H2s transport (diffusion) (H2St1)
   Hydrogen sulfide [cytosol] <=> Hydrogen sulfide [extracellular space]
   Genes: none (spontaneous)

67. L-histidine transport via ABC system (HISabc), EC 3.6.3.21
   ATP [cytosol] + H2O [cytosol] + L-Histidine [extracellular space] => ADP [cytosol] + H+ [cytosol] + L-Histidine [cytosol] + Phosphate [cytosol]
   Genes: k141_39_42 or k141_39_46 or k141_39_47 or k141_44_41 or k141_6_54

68. L histidine reversible transport via proton symport (HISt2r)
   H+ [extracellular space] + L-Histidine [extracellular space] => H+ [cytosol] + L-Histidine [cytosol]
   Genes: k141_41_79

69. Hydroxymethl pyrimidine phosphate ABC transport (HMPPtr)
   4-Amino-5-hydroxymethyl-2-methylpyrimidine [extracellular space] + ATP [cytosol] + H2O [cytosol] => 4-Amino-5-hydroxymethyl-2-methylpyrimidine [cytosol] + ADP [cytosol] + H+ [cytosol] + Phosphate [cytosol]
   Genes: k141_29_172

70. Hydroquinone transport inout via proton symport (HQNt6)
   H+ [extracellular space] + Hydroquinone [extracellular space] <=> H+ [cytosol] + Hydroquinone [cytosol]

71. L-isoleucine transport via ABC system (ILEabc)
   ATP [cytosol] + H2O [cytosol] + L-Isoleucine [extracellular space] => ADP [cytosol] + H+ [cytosol] + L-Isoleucine [cytosol] + Phosphate [cytosol]
   Genes: k141_39_46 or k141_39_47 or k141_44_41 or k141_6_54 or (k141_6_81 and k141_6_82 and k141_6_83 and k141_6_84 and k141_6_85)

72. L isoleucine reversible transport via proton symport (ILEt2r)
   H+ [extracellular space] + L-Isoleucine [extracellular space] => H+ [cytosol] + L-Isoleucine [cytosol]
   Genes: k141_30_16 and k141_30_17

73. Myo-Inositol transport (transport mechanism unknown - evidence from biolog data) (INOST_Et)
   Myo-Inositol [extracellular space] <=> Myo-Inositol [cytosol]

74. Inositol transport in via ABC transport (INSTabc)
   ATP [cytosol] + H2O [cytosol] + Myo-Inositol [extracellular space] => ADP [cytosol] + H+ [cytosol] + Myo-Inositol [cytosol] + Phosphate [cytosol]
   Genes: k141_35_24 and k141_6_102

75. Inositol transport in via proton symport (INSTt2)
   H+ [extracellular space] + Myo-Inositol [extracellular space] => H+ [cytosol] + Myo-Inositol [cytosol]
   Genes: k141_34_142 or k141_36_16

76. Lactose transport via ABC system (import) (LCTSabc)
   ATP [cytosol] + H2O [cytosol] + Lactose [extracellular space] => ADP [cytosol] + H+ [cytosol] + Lactose [cytosol] + Phosphate [cytosol]
   Genes: k141_35_38 or (k141_6_102 and k141_6_375)

77. Cysteate transport via ABC system (LCYSTabc)
   L-Cysteate [extracellular space] + ATP [cytosol] + H2O [cytosol] => L-Cysteate [cytosol] + ADP [cytosol] + H+ [cytosol] + Phosphate [cytosol]
   Genes: k141_6_125

78. L-leucine transport via ABC system (LEUabc)
   ATP [cytosol] + H2O [cytosol] + L-Leucine [extracellular space] => ADP [cytosol] + H+ [cytosol] + L-Leucine [cytosol] + Phosphate [cytosol]
   Genes: k141_39_46 or k141_39_47 or k141_44_41 or k141_6_54 or (k141_6_81 and k141_6_82 and k141_6_83 and k141_6_84 and k141_6_85)

79. L-leucine transport in via sodium symport (LEUt4rpp)
   L-Leucine [periplasm] + Sodium [periplasm] <=> L-Leucine [cytosol] + Sodium [cytosol]

80. L leucine reversible transport via proton symport (LEUt2r)
   H+ [extracellular space] + L-Leucine [extracellular space] => H+ [cytosol] + L-Leucine [cytosol]
   Genes: k141_6_36 or (k141_30_16 and k141_30_17)

81. Lipoate transport via proton symport (LIPOPBt)
   H+ [extracellular space] + Lipoate [extracellular space] => H+ [cytosol] + Lipoate [cytosol]
   Genes: k141_7_25

82. Laminoribiose transport via ABC-transporter (LMN2abc)
   ATP [cytosol] + H2O [cytosol] + Laminaribiose [extracellular space] => ADP [cytosol] + H+ [cytosol] + Laminaribiose [cytosol] + Phosphate [cytosol]
   Genes: k141_36_48 and k141_36_49

83. MALTHPabc
   ATP [cytosol] + H2O [cytosol] + Maltoheptaose [extracellular space] => ADP [cytosol] + H+ [cytosol] + Maltoheptaose [cytosol] + Phosphate [cytosol]
   Genes: k141_35_24 and k141_35_6

84. Maltohexaose transport via ABC system (MALTHXabc)
   ATP [cytosol] + H2O [cytosol] + Maltohexaose [extracellular space] => ADP [cytosol] + H+ [cytosol] + Maltohexaose [cytosol] + Phosphate [cytosol]
   Genes: k141_35_24 and k141_36_48 and k141_36_49

85. Maltotriose transport via ABC system (MALTTRabc), EC 3.6.3
   ATP [cytosol] + H2O [cytosol] + Maltotriose [extracellular space] => ADP [cytosol] + H+ [cytosol] + Maltotriose [cytosol] + Phosphate [cytosol]
   Genes: k141_36_48 or (k141_36_48 and k141_36_49) or (k141_35_24 and k141_36_48 and k141_36_49)

86. Maltose transport via ABC system (MALTabc), EC 3.6.3.19
   ATP [cytosol] + H2O [cytosol] + Maltose [extracellular space] => ADP [cytosol] + H+ [cytosol] + Maltose [cytosol] + Phosphate [cytosol]
   Genes: k141_35_24 or k141_35_38 or k141_36_48 or (k141_17_13 and k141_35_6) or (k141_35_24 and k141_35_6) or (k141_36_48 and k141_36_49) or (k141_36_48 and k141_36_49 and k141_36_50) or (k141_35_24 and k141_6_101 and k141_6_103 and k141_6_376)